Nitrogen metabolism in Bacillus cereus W
Subsystem of AGORA2 Bacillus cereus W, a genome-scale metabolic model of Bacillus cereus W, version 2.01. It holds 5 reactions and 5 genes.

- 6 Oxidized ferredoxin + 4 Water + 2 Ammonium <=> 6 Reduced ferredoxin + 4 proton + 2 Nitrite in the cytosol. Ferredoxin--nitrite reductase (EC 1.7.7.1), encoded by WP_000119642.1.
- Water + Nicotinamide adenine dinucleotide + Ammonium <=> 2 proton + Hydroxylamine + Nicotinamide adenine dinucleotide - reduced in the cytosol. NADH:hydroxylamine oxidoreductase, encoded by WP_038357201.1 or BCW_RS18595.
- Nicotinamide adenine dinucleotide - reduced + 2 Nitric oxide + 2 O2 => proton + Nicotinamide adenine dinucleotide + 2 Nitrate in the cytosol. nitric oxide dioxygenase (EC 1.14.12.17), encoded by BCW_RS25915.
- proton + Nicotinamide adenine dinucleotide phosphate - reduced + Nitrate => Water + Nicotinamide adenine dinucleotide phosphate + Nitrite in the cytosol. nitrate reductase NADPH (EC 1.7.1.3), encoded by BCW_RS21640.
- Nicotinamide adenine dinucleotide phosphate - reduced + 2 Nitric oxide + 2 O2 => proton + Nicotinamide adenine dinucleotide phosphate + 2 Nitrate in the cytosol. nitric oxide dioxygenase (EC 1.14.12.17), encoded by BCW_RS25915.

Genes: WP_000119642.1, WP_038357201.1, BCW_RS18595, BCW_RS25915, BCW_RS21640